AGORA2 Mycobacterium abscessus M24: Valine, leucine, and isoleucine metabolism
Organism: Mycobacterium abscessus M24
36 reactions and 71 genes.
Reactions are grouped by the subsystem they have in other AGORA2 strains.

1. (S)-2-methylbutanoyl-CoA:enzyme N6-(dihydrolipoyl)lysine S-(2-methylbutanoyl)transferase (2MEBCOADH), EC 2.3.1.168
   2-methylbutanoyl-CoA(4-) + dihydrolipoamide ⇌ S-(2-Methylbutanoyl)-dihydrolipoamide + CoA  (cytoplasm)
   Genes: UUG_RS10470 or UUG_RS12245
   MetaNetX MNXR80058

2. 3-methylbutanoyl-CoA:enzyme N6-(dihydrolipoyl)lysine (3MEBCOADH), EC 2.3.1.168
   dihydrolipoamide + Isovaleryl-CoA ⇌ S-(2-Methylbutanoyl)-dihydrolipoamide + CoA  (cytoplasm)
   Genes: UUG_RS10470 or UUG_RS12245
   MetaNetX MNXR80105

3. (S)-2-methylbutanoyl-coa[c]:acceptor 2,3-oxidoreductase (2MECOAOX), EC 1.3.8.1, 1.3.8.7, 1.3.99.12
   2-methylbutanoyl-CoA(4-) + FAD ⇌ 2-methylcrotonoyl-CoA(4-) + FADH2  (cytoplasm)
   Genes: UUG_RS06665 or UUG_RS21995
   MetaNetX MNXR81481

4. 3-hydroxyisobutyryl-CoA hydrolase (3HBCOAHL), EC 3.1.2.4
   (S)-3-Hydroxyisobutyryl-CoA + H2O → 3-hydroxy-2-methylpropanoate + CoA + H+  (cytoplasm)
   Genes: UUG_RS06660
   MetaNetX MNXR32754

5. 3 hydroxyisobutyrate dehydrogenase (HIBD), EC 1.1.1.31
   3-hydroxy-2-methylpropanoate + NAD+ → 2-methyl-3-oxopropanoate + H+ + NADH  (cytoplasm)
   Genes: UUG_RS06825 or UUG_RS06655 or UUG_RS25635 or UUG_RS23850 or UUG_RS04615 or UUG_RS04135 or UUG_RS04145
   MetaNetX MNXR2960

6. methylmalonate-semialdehyde dehydrogenase (MMSAD1), EC 1.2.1.27
   2-methyl-3-oxopropanoate + CoA + NAD+ → CO2 + NADH + Propanoyl-CoA  (cytoplasm)
   Genes: UUG_RS06670
   MetaNetX MNXR3609

7. (S)-2-methylbutanoyl-CoA:oxygen 2,3-oxidoreductase (ACOAD20), EC 1.3.8.1
   2 2-methylbutanoyl-CoA(4-) + O2 → 2 2-methylcrotonoyl-CoA(4-) + 2 H2O  (cytoplasm)
   Genes: UUG_RS05720 or UUG_RS13475 or UUG_RS25060 or UUG_RS21990 or UUG_RS24170 or UUG_RS03325 or UUG_RS03255 or UUG_RS11100 or UUG_RS01595 or UUG_RS10040 or UUG_RS03330 or UUG_RS19330 or UUG_RS03320 or UUG_RS13795 or UUG_RS14720 or UUG_RS00080 or UUG_RS14825 or UUG_RS05705 or UUG_RS12890 or UUG_RS06015 or UUG_RS12270 or UUG_RS19740
   MetaNetX MNXR79601

8. 3-Methylbutanoyl-CoA:(acceptor) 2,3-oxidoreductase (ACOAD8), EC 1.3.8.4
   FAD + Isovaleryl-CoA ⇌ 3-methylbut-2-enoyl-CoA(4-) + FADH2  (cytoplasm)
   Genes: UUG_RS06030 or UUG_RS05650 or UUG_RS25865
   MetaNetX MNXR81484

9. Methylcrotonyl-CoA carboxylase (MCCCr), EC 6.4.1.4
   3-methylbut-2-enoyl-CoA(4-) + ATP + Bicarbonate ⇌ trans-3-methylglutaconyl-CoA(5-) + ADP + H+ + phosphate  (cytoplasm)
   Genes: UUG_RS06020 or UUG_RS25870 or (unknown gene and (UUG_RS14785 or UUG_RS06025 or UUG_RS25875))
   MetaNetX MNXR3438

10. (S)-3-Hydroxy-3-methylglutaryl-CoA hydro-lyase (MGCOAH), EC 4.2.1.18
   Hydroxymethylglutaryl-CoA ⇌ trans-3-methylglutaconyl-CoA(5-) + H2O  (cytoplasm)
   Genes: UUG_RS06010
   MetaNetX MNXR3519

11. acyl-CoA dehydrogenase (Isobutiryl-CoA) (ACOADH2), EC 1.3.8.1
   2 isobutyryl-CoA(4-) + O2 → 2 2-Methylprop-2-enoyl-CoA + 2 H2O  (cytoplasm)
   Genes: UUG_RS03255 or UUG_RS11100 or UUG_RS01595 or UUG_RS10040 or UUG_RS03330 or UUG_RS19330 or UUG_RS03320 or UUG_RS13795 or UUG_RS14720 or UUG_RS00080 or UUG_RS14825 or UUG_RS05705 or UUG_RS06015 or UUG_RS12890 or UUG_RS12270 or UUG_RS19740
   MetaNetX MNXR428

12. 2-Methylpropanoyl-coa[c]:(acceptor) 2,3-oxidoreductase (IBCOAMPO), EC 1.3.8.1, 1.3.8.7, 1.3.99.12
   FAD + isobutyryl-CoA(4-) ⇌ 2-Methylprop-2-enoyl-CoA + FADH2  (cytoplasm)
   Genes: UUG_RS06665 or UUG_RS21995
   MetaNetX MNXR81485

13. dihydroxy-acid dehydratase (2,3-dihydroxy-3-methylbutanoate) (DHAD1), EC 4.2.1.9
   (R)-2,3-Dihydroxy-3-methylbutanoate → 3-methyl-2-oxobutanoate + H2O  (cytoplasm)
   Genes: 1162284.3.1413.peg or 1162284.3.4319.peg
   MetaNetX MNXR68691

14. 3-methyl-2-oxobutanoate synthase (3MOBS), EC 2.3.3.13, 4.1.3.12
   3-Carboxy-3-hydroxy-4-methylpentanoate + CoA + H+ ⇌ 3-methyl-2-oxobutanoate + Acetyl-CoA + H2O  (cytoplasm)
   Genes: 1162284.3.4375.peg
   MetaNetX MNXR3135

15. Valine Transaminase (VALTA), EC 2.6.1.42, 2.6.1.6
   2-Oxoglutarate + L-valine ⇌ 3-methyl-2-oxobutanoate + L-glutamate  (cytoplasm)
   Genes: 1162284.3.4914_18.peg
   KEGG R01214; MetaNetX MNXR96230

16. Isoleucine Transaminase (ILETA), EC 2.6.1.42
   2-Oxoglutarate + L-isoleucine ⇌ 3-methyl-2-oxopentanoate + L-glutamate  (cytoplasm)
   Genes: 1162284.3.4914_18.peg
   Rhea 24804; KEGG R02199; MetaNetX MNXR96228

17. Leucine Transaminase (LEUTA), EC 2.6.1.42, 2.6.1.6, 2.6.1.67
   2-Oxoglutarate + L-leucine ⇌ 4-methyl-2-oxopentanoate + L-glutamate  (cytoplasm)
   Genes: 1162284.3.4914_18.peg
   Rhea 18324; KEGG R01090; MetaNetX MNXR96229

18. 2-methylpropanoyl-coa[c]:enzyme N6-(dihydrolipoyl)lysine (DHLCOALT), EC 2.3.1.168
   dihydrolipoamide + isobutyryl-CoA(4-) ⇌ S-(2-Methylpropanoyl)-dihydrolipoamide + CoA  (cytoplasm)
   Genes: UUG_RS12245 or UUG_RS10470
   MetaNetX MNXR79575

19. (2R,3S)-3-methylmalate:NAD+ oxidoreductase (IPMD2)
   D-erythro-3-Methylmalate + NAD+ → 2-Oxobutanoate + CO2 + NADH  (cytoplasm)
   Genes: 1162284.3.5285.peg

20. (S)-2-Aceto-2-hydroxybutanoate pyruvate-lyase (carboxylating) (ACHBPL), EC 2.2.1.6
   2-Oxobutanoate + Hydroxy ethyl Thiamin diphosphate ⇌ (S)-2-Aceto-2-hydroxybutanoate + Thiamine diphosphate  (cytoplasm)
   Genes: 1162284.3.1205_7.peg or 1162284.3.1206_6.peg
   MetaNetX MNXR79679

21. (S)-2-Aceto-2-hydroxybutanoate isomerase (2AHBUTI), EC 1.1.1.86, 5.4.99.3
   (S)-2-Aceto-2-hydroxybutanoate ⇌ (R)-3-Hydroxy-3-methyl-2-oxopentanoate  (cytoplasm)
   Genes: UUG_RS20730
   MetaNetX MNXR76597

22. (R)-2,3-Dihydroxy-3-methylpentanoate:NADP+ oxidoreductase (23DHMPO), EC 1.1.1.86
   (R)-2,3-Dihydroxy-3-methylpentanoate + NADP+ ⇌ (R)-3-Hydroxy-3-methyl-2-oxopentanoate + H+ + NADPH  (cytoplasm)
   Genes: UUG_RS20730
   MetaNetX MNXR83171

23. ketol-acid reductoisomerase (2-Acetolactate) (KARA2), EC 1.1.1.86
   (S)-2-Aceto-2-hydroxybutanoate + H+ + NADPH ⇌ (R)-2,3-Dihydroxy-3-methylpentanoate + NADP+  (cytoplasm)
   Genes: 1162284.3.1204.peg

24. Dihydroxy-acid dehydratase (2,3-dihydroxy-3-methylpentanoate) (DHAD2), EC 4.2.1.9
   (R)-2,3-Dihydroxy-3-methylpentanoate → 3-methyl-2-oxopentanoate + H2O  (cytoplasm)
   Genes: 1162284.3.1413.peg or 1162284.3.4319.peg
   MetaNetX MNXR79704

25. pyruvatethiamin diphosphate acetaldehydetransferase (ACLS_a), EC 2.2.1.6
   H+ + Pyruvate + Thiamine diphosphate → CO2 + Hydroxy ethyl Thiamin diphosphate  (cytoplasm)
   Genes: (UUG_RS20740 and UUG_RS20735) or UUG_RS10145 or (UUG_RS12235 and UUG_RS12240)
   MetaNetX MNXR73600

26. 2-Acetolactate pyruvate-lyase (carboxylating) (ACLS_b), EC 2.2.1.6
   (S)-2-Acetolactate + Thiamine diphosphate ⇌ Hydroxy ethyl Thiamin diphosphate + Pyruvate  (cytoplasm)
   Genes: 1162284.3.1205_7.peg or 1162284.3.1206_6.peg
   MetaNetX MNXR70454

27. Lipoamide synthase (LPAMS), EC 1.2.4.1
   S-Acetyldihydrolipoamide + Thiamine diphosphate → Hydroxy ethyl Thiamin diphosphate + lipoamide  (cytoplasm)
   Genes: UUG_RS10145 or (UUG_RS12240 and UUG_RS12235)
   MetaNetX MNXR79609

28. 3-isopropylmalate dehydrogenase (EC 1.1.1.85) (IPMDr)
   3-Carboxy-2-hydroxy-4-methylpentanoate + NAD+ ⇌ 3-Carboxy-4-methyl-2-oxopentanoate + H+ + NADH  (cytoplasm)
   Genes: 1162284.3.5285.peg
   MetaNetX MNXR3132

29. 2-Oxo-4-methyl-3-carboxypentanoate decarboxylation (OMCDC), EC 1.1.1.85
   3-Carboxy-4-methyl-2-oxopentanoate + H+ → 4-methyl-2-oxopentanoate + CO2  (cytoplasm)
   MetaNetX MNXR3962

30. 3-isopropylmalate dehydratase (IPPMIa), EC 4.2.1.33
   3-Carboxy-2-hydroxy-4-methylpentanoate ⇌ 2-Isopropylmaleate + H2O  (cytoplasm)
   Genes: 1162284.3.5295_15.peg or 1162284.3.5296_16.peg
   MetaNetX MNXR3134

31. 2-isopropylmalate hydratase (IPPMIb), EC 4.2.1.33
   2-Isopropylmaleate + H2O ⇌ 3-Carboxy-3-hydroxy-4-methylpentanoate  (cytoplasm)
   Genes: 1162284.3.5295_15.peg or 1162284.3.5296_16.peg
   MetaNetX MNXR3133

32. ketol-acid reductoisomerase (2,3-dihydroxy-3-methylbutanoate) (KARA1), EC 1.1.1.86
   (R)-2,3-Dihydroxy-3-methylbutanoate + NADP+ ⇌ (S)-2-Acetolactate + H+ + NADPH  (cytoplasm)
   Genes: 1162284.3.1204.peg
   MetaNetX MNXR69294

33. (S)-2-Acetolactate isomerase (ALACI), EC 5.4.99.3, 1.1.1.86
   (S)-2-Acetolactate ⇌ 2-Oxo-3-hydroxyisovalerate  (cytoplasm)
   Genes: 1162284.3.1204.peg
   MetaNetX MNXR74397

34. ketol-acid reductoisomerase (2,3-dihydroxy-3-methylbutanoate) (KARA3), EC 1.1.1.86
   (R)-2,3-Dihydroxy-3-methylbutanoate + NADP+ ⇌ 2-Oxo-3-hydroxyisovalerate + H+ + NADPH  (cytoplasm)
   Genes: 1162284.3.1204.peg
   MetaNetX MNXR74267

35. 2-Methylacetyl-CoA thiolase (MACCOAT), EC 2.3.1.16
   2-methylacetoacetyl-CoA(4-) + CoA → Acetyl-CoA + Propanoyl-CoA  (cytoplasm)
   Genes: UUG_RS04610 or UUG_RS21455 or UUG_RS01845 or UUG_RS08015 or UUG_RS05710 or UUG_RS03355 or UUG_RS10045 or UUG_RS05195 or UUG_RS25405 or UUG_RS06685 or UUG_RS04545
   MetaNetX MNXR342

36. methylmalonate-semialdehyde dehydrogenase (malonic semialdehyde) (MMSAD3), EC 1.2.1.27
   CoA + 3-oxopropanoate + NAD+ → Acetyl-CoA + CO2 + NADH  (cytoplasm)
   Genes: UUG_RS06670
   MetaNetX MNXR3607